# Metabolic pathways - Oryctolagus cuniculus (rabbit) (part 11 of 14)
KEGG pathway ocu01100
Organism: Oryctolagus cuniculus (rabbit) (Eukaryotes > Animals > Mammals > Lagomorpha)
Projected from a reference pathway through KEGG orthologs, so not all of it need apply to this organism.

## Further reactions
- D-myo-Inositol 1,4,5-trisphosphate <=> 1D-myo-Inositol 1,4,5,6-tetrakisphosphate. ATP + D-myo-Inositol 1,4,5-trisphosphate <=> ADP + 1D-myo-Inositol 1,4,5,6-tetrakisphosphate (R05800, EC 2.7.1.151). Catalysed by inositol-polyphosphate multikinase: IPMK.
- 1D-myo-Inositol 1,4,5,6-tetrakisphosphate <=> 1D-myo-Inositol 1,3,4,5,6-pentakisphosphate. ATP + 1D-myo-Inositol 1,4,5,6-tetrakisphosphate <=> ADP + 1D-myo-Inositol 1,3,4,5,6-pentakisphosphate (R05801, EC 2.7.1.151). Catalysed by inositol-polyphosphate multikinase: IPMK.
- Putrescine <=> 4-Aminobutyraldehyde. Putrescine + Oxygen + H2O <=> 4-Aminobutyraldehyde + Ammonia + Hydrogen peroxide (R01151, EC 1.4.3.22). Catalysed by diamine oxidase: AOC1.
- 4-Aminobutyraldehyde <=> 4-Aminobutanoate. 4-Aminobutyraldehyde + NADP+ + H2O <=> 4-Aminobutanoate + NADPH + H+ (R01986, EC 1.2.1.3). Catalysed by aldehyde dehydrogenase (NAD+): ALDH2, ALDH3A2, ALDH16A1, ALDH1B1, 127486773; aldehyde dehydrogenase family 9 member A1: ALDH9A1; aldehyde dehydrogenase family 7 member A1: ALDH7A1.
- 4-Aminobutyraldehyde <=> 4-Aminobutanoate. 4-Aminobutyraldehyde + NAD+ + H2O <=> 4-Aminobutanoate + NADH + H+ (R02549, EC 1.2.1.3). Catalysed by aldehyde dehydrogenase (NAD+): ALDH2, ALDH3A2, ALDH16A1, ALDH1B1, 127486773; aldehyde dehydrogenase family 9 member A1: ALDH9A1; aldehyde dehydrogenase family 7 member A1: ALDH7A1.
- N-Methylputrescine <=> 1-Methylpyrrolinium. N-Methylputrescine + Oxygen + H+ <=> 1-Methylpyrrolinium + Hydrogen peroxide + Ammonia (R04027, EC 1.4.3.21). Catalysed by primary-amine oxidase: 100346229, 100353463, AOC2.
- Putrescine <=> N-Acetylputrescine. Acetyl-CoA + Putrescine <=> CoA + N-Acetylputrescine (R01154, EC 2.3.1.57). Catalysed by diamine N-acetyltransferase: SAT1 (100347933), SAT2 (100355148).
- Spermidine <=> Spermine. S-Adenosylmethioninamine + Spermidine <=> 5'-Methylthioadenosine + Spermine (R02869, EC 2.5.1.22). Catalysed by spermine synthase: SMS (100340020).
- 5-Hydroxy-L-tryptophan <=> 5-Hydroxy-N-formylkynurenine. 5-Hydroxy-L-tryptophan + Oxygen <=> 5-Hydroxy-N-formylkynurenine (R02702, EC 1.13.11.52). Catalysed by indoleamine 2,3-dioxygenase: IDO2, IDO1.
- 5-Hydroxy-N-formylkynurenine <=> 5-Hydroxykynurenine. 5-Hydroxy-N-formylkynurenine + H2O <=> 5-Hydroxykynurenine + Formate (R04911, EC 3.5.1.9). Catalysed by arylformamidase: AFMID.
- L-Noradrenaline <=> 3,4-Dihydroxymandelaldehyde. L-Noradrenaline + H2O + Oxygen <=> 3,4-Dihydroxymandelaldehyde + Ammonia + Hydrogen peroxide (R02532, EC 1.4.3.4). Catalysed by monoamine oxidase: MAOA, MAOB.
- 3,4-Dihydroxymandelaldehyde <=> L-Adrenaline. L-Adrenaline + H2O + Oxygen <=> 3,4-Dihydroxymandelaldehyde + Methylamine + Hydrogen peroxide (R02919, EC 1.4.3.4). Catalysed by monoamine oxidase: MAOA, MAOB.
- L-Adrenaline <=> L-Metanephrine. S-Adenosyl-L-methionine + L-Adrenaline <=> S-Adenosyl-L-homocysteine + L-Metanephrine (R02920, EC 2.1.1.6). Catalysed by catechol O-methyltransferase: LRRC51, 100354142, 103345647.
- L-Metanephrine <=> 3-Methoxy-4-hydroxyphenylglycolaldehyde. L-Metanephrine + H2O + Oxygen <=> 3-Methoxy-4-hydroxyphenylglycolaldehyde + Hydrogen peroxide + Methylamine (R04894, EC 1.4.3.4). Catalysed by monoamine oxidase: MAOA, MAOB.
- 3-Methoxy-4-hydroxyphenylglycolaldehyde <=> 3-Methoxy-4-hydroxymandelate. 3-Methoxy-4-hydroxyphenylglycolaldehyde + NAD+ + H2O <=> 3-Methoxy-4-hydroxymandelate + NADH + H+ (R04891, EC 1.2.1.5). Catalysed by aldehyde dehydrogenase (NAD(P)+): ALDH3B1, 127486711.
- 3-Methoxy-4-hydroxyphenylglycolaldehyde <=> 3-Methoxy-4-hydroxymandelate. 3-Methoxy-4-hydroxyphenylglycolaldehyde + NADP+ + H2O <=> 3-Methoxy-4-hydroxymandelate + NADPH + H+ (R04892, EC 1.2.1.5). Catalysed by aldehyde dehydrogenase (NAD(P)+): ALDH3B1, 127486711.
- 3,4-Dihydroxymandelaldehyde <=> 3,4-Dihydroxyphenylethyleneglycol. 3,4-Dihydroxyphenylethyleneglycol + NAD+ <=> 3,4-Dihydroxymandelaldehyde + NADH + H+ (R04880, EC 1.1.1.1). Catalysed by S-(hydroxymethyl)glutathione dehydrogenase / alcohol dehydrogenase: ADH5; alcohol dehydrogenase 1/7: ADH1A; alcohol dehydrogenase 6: 100343992; alcohol dehydrogenase 4: ADH2-1, ADH2-2.
- 3,4-Dihydroxyphenylethyleneglycol <=> 3-Methoxy-4-hydroxyphenylethyleneglycol. S-Adenosyl-L-methionine + 3,4-Dihydroxyphenylethyleneglycol <=> S-Adenosyl-L-homocysteine + 3-Methoxy-4-hydroxyphenylethyleneglycol (R04881, EC 2.1.1.6). Catalysed by catechol O-methyltransferase: LRRC51, 100354142, 103345647.
- 3,4-Dihydroxymandelaldehyde <=> 3,4-Dihydroxymandelate. 3,4-Dihydroxymandelaldehyde + NAD+ + H2O <=> 3,4-Dihydroxymandelate + NADH + H+ (R04882, EC 1.2.1.5). Catalysed by aldehyde dehydrogenase (NAD(P)+): ALDH3B1, 127486711.
- 3,4-Dihydroxymandelate <=> 3-Methoxy-4-hydroxymandelate. S-Adenosyl-L-methionine + 3,4-Dihydroxymandelate <=> S-Adenosyl-L-homocysteine + 3-Methoxy-4-hydroxymandelate (R04887, EC 2.1.1.6). Catalysed by catechol O-methyltransferase: LRRC51, 100354142, 103345647.
- 3,4-Dihydroxymandelaldehyde <=> 3,4-Dihydroxymandelate. 3,4-Dihydroxymandelaldehyde + NADP+ + H2O <=> 3,4-Dihydroxymandelate + NADPH + H+ (R04883, EC 1.2.1.5). Catalysed by aldehyde dehydrogenase (NAD(P)+): ALDH3B1, 127486711.
- L-Noradrenaline <=> L-Normetanephrine. S-Adenosyl-L-methionine + L-Noradrenaline <=> S-Adenosyl-L-homocysteine + L-Normetanephrine (R02534, EC 2.1.1.6). Catalysed by catechol O-methyltransferase: LRRC51, 100354142, 103345647.
- L-Normetanephrine <=> 3-Methoxy-4-hydroxyphenylglycolaldehyde. L-Normetanephrine + H2O + Oxygen <=> 3-Methoxy-4-hydroxyphenylglycolaldehyde + Ammonia + Hydrogen peroxide (R04893, EC 1.4.3.4). Catalysed by monoamine oxidase: MAOA, MAOB.
- L-Glutamate 5-semialdehyde <=> L-Glutamate. L-Glutamate 5-semialdehyde + NAD+ + H2O <=> L-Glutamate + NADH + H+ (R00245, EC 1.2.1.88). Catalysed by 1-pyrroline-5-carboxylate dehydrogenase: ALDH4A1.
- 3'-Phosphoadenylyl sulfate <=> Adenylyl sulfate. 3'-Phosphoadenylyl sulfate + H2O <=> Adenylyl sulfate + Orthophosphate (R00508, EC 3.1.3.7). Catalysed by 3'(2'), 5'-bisphosphate nucleotidase: BPNT1 (100354304); Golgi-resident PAP phosphatase: BPNT2 (100343037).
- D-Galactose <=> Galactitol. D-Galactose + NADH + H+ <=> Galactitol + NAD+ (R01093, EC 1.1.1.21). Catalysed by aldehyde reductase: AKR1B1, AKR1B10.
- D-Galactose <=> Galactitol. D-Galactose + NADPH + H+ <=> Galactitol + NADP+ (R01095, EC 1.1.1.21). Catalysed by aldehyde reductase: AKR1B1, AKR1B10.
- UDP-alpha-D-galactose <=> Lactose. UDP-alpha-D-galactose + D-Glucose <=> UDP + Lactose (R00503, EC 2.4.1.22). Catalysed by alpha-lactalbumin: LALBA (100008717); beta-1,4-galactosyltransferase 1: B4GALT1; beta-1,4-galactosyltransferase 2: B4GALT2.
- Lactose <=> alpha-D-Glucose + D-Galactose. Lactose + H2O <=> alpha-D-Glucose + D-Galactose (R01678, EC 3.2.1.108, 3.2.1.23). Catalysed by lactase-phlorizin hydrolase: LPH (100009256), LCT (100352497), 100353264; beta-galactosidase: GLB1.
- Raffinose <=> Sucrose. Raffinose + H2O <=> D-Galactose + Sucrose (R01103, EC 3.2.1.22). Catalysed by alpha-galactosidase: GLA (100344610), 100354674.
- Melibiose <=> D-Glucose. Melibiose + H2O <=> D-Galactose + D-Glucose (R01101, EC 3.2.1.22). Catalysed by alpha-galactosidase: GLA, 100354674.
- D-Gal alpha 1->6D-Gal alpha 1->6D-Glucose <=> D-Galactose. D-Gal alpha 1->6D-Gal alpha 1->6D-Glucose + H2O <=> D-Galactose + Melibiose (R05549, EC 3.2.1.22). Catalysed by alpha-galactosidase: GLA, 100354674.
- Raffinose <=> Stachyose. Stachyose + H2O <=> Raffinose + D-Galactose (R03634, EC 3.2.1.22). Catalysed by alpha-galactosidase: GLA, 100354674.
- 1-Alkyl-2-acylglycerol <=> 1-Alkyl-2-acylglycerophosphoethanolamine. CDP-ethanolamine + 1-Alkyl-2-acylglycerol <=> CMP + 1-Alkyl-2-acylglycerophosphoethanolamine (R06364, EC 2.7.8.1). Catalysed by ethanolaminephosphotransferase: SELENOI; choline/ethanolamine phosphotransferase: CEPT1.
- sn-Glycerol 3-phosphate <=> Glycerone phosphate. sn-Glycerol 3-phosphate + NAD+ <=> Glycerone phosphate + NADH + H+ (R00842, EC 1.1.1.8). Catalysed by glycerol-3-phosphate dehydrogenase (NAD+): GPD1L (100337994), GPD1 (100339469).
- sn-Glycerol 3-phosphate <=> Glycerol. ATP + Glycerol <=> ADP + sn-Glycerol 3-phosphate (R00847, EC 2.7.1.30). Catalysed by glycerol kinase: GK2 (100349169), GK (100354726), 127492839.
- sn-Glycerol 3-phosphate <=> Glycerone phosphate. sn-Glycerol 3-phosphate + FAD <=> Glycerone phosphate + FADH2 (R00848, EC 1.1.5.3). Catalysed by glycerol-3-phosphate dehydrogenase: GPD2 (100101571).
- Acylglycerone phosphate <=> O-Alkylglycerone phosphate. Acylglycerone phosphate + Long-chain alcohol <=> O-Alkylglycerone phosphate + Long-chain acid anion (R04311, EC 2.5.1.26). Catalysed by alkyldihydroxyacetonephosphate synthase: AGPS (100353420), 127489514.
- 1-Alkyl-2-acetyl-sn-glycerol <=> 2-Acetyl-1-alkyl-sn-glycero-3-phosphocholine. CDP-choline + 1-Alkyl-2-acetyl-sn-glycerol <=> CMP + 2-Acetyl-1-alkyl-sn-glycero-3-phosphocholine (R04321, EC 2.7.8.2). Catalysed by diacylglycerol cholinephosphotransferase: CHPT1; choline/ethanolamine phosphotransferase: CEPT1.
- 2-Acetyl-1-alkyl-sn-glycero-3-phosphocholine <=> 1-Organyl-2-lyso-sn-glycero-3-phosphocholine. Acetyl-CoA + 1-Organyl-2-lyso-sn-glycero-3-phosphocholine <=> CoA + 2-Acetyl-1-alkyl-sn-glycero-3-phosphocholine (R03437, EC 2.3.1.67). Catalysed by lysophosphatidylcholine acyltransferase / lyso-PAF acetyltransferase: LPCAT2 (100341001), LPCAT1 (103346634); lysophospholipid acyltransferase: LPCAT4 (108178277).
- 1-Organyl-2-lyso-sn-glycero-3-phosphocholine <=> 1-Radyl-2-acyl-sn-glycero-3-phosphocholine. Acyl-CoA + 1-Organyl-2-lyso-sn-glycero-3-phosphocholine <=> CoA + 1-Radyl-2-acyl-sn-glycero-3-phosphocholine (R03438, EC 2.3.1.23). Catalysed by lysophosphatidylcholine acyltransferase / lyso-PAF acetyltransferase: LPCAT2, LPCAT1.
- 1-Organyl-2-lyso-sn-glycero-3-phosphocholine <=> 1-Radyl-2-acyl-sn-glycero-3-phosphocholine. 1-Radyl-2-acyl-sn-glycero-3-phosphocholine + H2O <=> 1-Organyl-2-lyso-sn-glycero-3-phosphocholine + Carboxylate (R07387, EC 3.1.1.4). Catalysed by secretory phospholipase A2: PLA2G3, PLA2G12B, PLA2G10, 100341937, PLA2G2C, PLA2G2F, PLA2G2D, PLA2G5, 100343913, 100344166, 100344421, PLA2G1B, 100351425, PLA2G2E, PLA2G12A; phospholipase B1, membrane-associated: PLB1; cytosolic phospholipase A2: PLA2G4A, PLA2G4F, PLA2G4D, PLA2G4E, PLA2G4C, PLA2G4B; calcium-independent phospholipase A2: PLA2G6, 127490931; HRAS-like suppressor 3: PLAAT3, HRASLS2.
- 2-Acetyl-1-alkyl-sn-glycero-3-phosphocholine <=> 1-Organyl-2-lyso-sn-glycero-3-phosphocholine. 2-Acetyl-1-alkyl-sn-glycero-3-phosphocholine + H2O <=> 1-Organyl-2-lyso-sn-glycero-3-phosphocholine + Acetate (R04452, EC 3.1.1.47). Catalysed by platelet-activating factor acetylhydrolase: PAFAH2 (100338757), PLA2G7 (100340157); platelet-activating factor acetylhydrolase IB subunit alpha: PAFAH1B1 (100354130); platelet-activating factor acetylhydrolase IB subunit beta/gamma: PAFAH1B2 (100347625), PAFAH1B3 (100356244).
- 1,2-Diacyl-sn-glycerol <=> Phosphatidate. ATP + 1,2-Diacyl-sn-glycerol <=> ADP + Phosphatidate (R02240, EC 2.7.1.107). Catalysed by diacylglycerol kinase (ATP): DGKH (100341525), DGKG (100344336), DGKD (100345378), DGKZ (100345732), DGKA (100347223), DGKI (100351742), DGKB (100355585), DGKK (100356666), DGKE (100358196), DGKQ (127489233), 127491143.
- N-Acetyl-D-glucosamine 6-phosphate <=> D-Glucosamine 6-phosphate. N-Acetyl-D-glucosamine 6-phosphate + H2O <=> D-Glucosamine 6-phosphate + Acetate (R02059, EC 3.5.1.25). Catalysed by N-acetylglucosamine-6-phosphate deacetylase: AMDHD2 (100345391).
- cis-4-Hydroxy-D-proline <=> 1-Pyrroline-4-hydroxy-2-carboxylate. cis-4-Hydroxy-D-proline + Oxygen <=> 1-Pyrroline-4-hydroxy-2-carboxylate + Hydrogen peroxide (R04221, EC 1.4.3.3). Catalysed by D-amino-acid oxidase: DAO.
- 3-(Methylthio)propanoate <=> 1,2-Dihydroxy-5-(methylthio)pent-1-en-3-one. 1,2-Dihydroxy-5-(methylthio)pent-1-en-3-one + Oxygen <=> 3-(Methylthio)propanoate + Formate + CO (R07363, EC 1.13.11.53). Catalysed by 1,2-dihydroxy-3-keto-5-methylthiopentene dioxygenase: ADI1.
- Ethylene oxide <=> Ethylene glycol. Ethylene oxide + H2O <=> Ethylene glycol (R05842, EC 3.3.2.10). Catalysed by soluble epoxide hydrolase / lipid-phosphate phosphatase: EPHX2 (100350230).
- Phytic acid <=> 1-Diphosinositol pentakisphosphate. ATP + Phytic acid <=> ADP + 1-Diphosinositol pentakisphosphate (R05799, EC 2.7.4.24). Catalysed by inositol-hexakisphosphate/diphosphoinositol-pentakisphosphate 1-kinase: PPIP5K2 (100353531), PPIP5K1 (100357928).
- 1-Diphosinositol pentakisphosphate <=> 1D-myo-Inositol 1,5-bis(diphosphate) 2,3,4,6-tetrakisphosphate. ATP + 1-Diphosinositol pentakisphosphate <=> ADP + 1D-myo-Inositol 1,5-bis(diphosphate) 2,3,4,6-tetrakisphosphate (R10548, EC 2.7.4.21). Catalysed by inositol-hexakisphosphate 5-kinase: IP6K2 (100009233), IP6K3 (100355458), IP6K1 (100357903).
- Phytic acid <=> 5-PP-InsP5. ATP + Phytic acid <=> ADP + 5-PP-InsP5 (R09087, EC 2.7.4.21). Catalysed by inositol-hexakisphosphate 5-kinase: IP6K2, IP6K3, IP6K1.
- 5-PP-InsP5 <=> 1D-myo-Inositol 1,5-bis(diphosphate) 2,3,4,6-tetrakisphosphate. ATP + 5-PP-InsP5 <=> ADP + 1D-myo-Inositol 1,5-bis(diphosphate) 2,3,4,6-tetrakisphosphate (R08964, EC 2.7.4.24). Catalysed by inositol-hexakisphosphate/diphosphoinositol-pentakisphosphate 1-kinase: PPIP5K2, PPIP5K1.
- Calcidiol <=> Secalciferol. Calcidiol + 2 Reduced adrenal ferredoxin + 2 H+ + Oxygen <=> Secalciferol + 2 Oxidized adrenal ferredoxin + H2O (R09516, EC 1.14.15.16). Catalysed by vitamin D3 24-hydroxylase: CYP24A1 (100347441).
- Calcitriol <=> Calcitetrol. Calcitriol + 2 Reduced adrenal ferredoxin + 2 H+ + Oxygen <=> Calcitetrol + 2 Oxidized adrenal ferredoxin + H2O (R09515, EC 1.14.15.16). Catalysed by vitamin D3 24-hydroxylase: CYP24A1.
- 1-Acylglycerol <=> 1-Acyl-sn-glycerol 3-phosphate. ATP + 1-Acylglycerol <=> ADP + 1-Acyl-sn-glycerol 3-phosphate (R02757, EC 2.7.1.94). Catalysed by acylglycerol kinase: AGK (100338378).
- 1-Acylglycerol <=> 1,2-Diacyl-sn-glycerol. Acyl-CoA + 1-Acylglycerol <=> CoA + 1,2-Diacyl-sn-glycerol (R03755, EC 2.3.1.22). Catalysed by 2-acylglycerol O-acyltransferase 3: 100337776, 100338028, 100338285, 100338537, 100338786, 100339034, 100339280, 100339783, 100340033, 100340292, 100340546, 100358919, 103345701; 2-acylglycerol O-acyltransferase 2: MOGAT2 (100355098), 100359181, 103345697; 2-acylglycerol O-acyltransferase 1: MOGAT1 (100358092).
- 1-Acylglycerol <=> 1,2-Diacyl-sn-glycerol. 2,3-Dehydroacyl-CoA + 1-Acylglycerol <=> CoA + 1,2-Diacyl-sn-glycerol (R03756, EC 2.3.1.22). Catalysed by 2-acylglycerol O-acyltransferase 3: 100337776, 100338028, 100338285, 100338537, 100338786, 100339034, 100339280, 100339783, 100340033, 100340292, 100340546, 100358919, 103345701; 2-acylglycerol O-acyltransferase 2: MOGAT2, 100359181, 103345697; 2-acylglycerol O-acyltransferase 1: MOGAT1.
- Lactosylceramide <=> Globotriaosylceramide. H2O + Globotriaosylceramide <=> D-Galactose + Lactosylceramide (R05961, EC 3.2.1.22). Catalysed by alpha-galactosidase: GLA, 100354674.
- Globotriaosylceramide <=> Globoside. H2O + Globoside <=> N-Acetyl-D-galactosamine + Globotriaosylceramide (R05963, EC 3.2.1.52). Catalysed by hexosaminidase: HEXA, HEXB.
- Globoside <=> Galactosylgloboside. UDP-D-galactose + Globoside <=> UDP + Galactosylgloboside (R05964, EC 2.4.1.-). Catalysed by beta-1,3-galactosyltransferase 5: B3GALT5.
- Galactosylgloboside <=> Monosialylgalactosylgloboside. CMP-N-acetylneuraminate + Galactosylgloboside <=> CMP + Monosialylgalactosylgloboside (R05967, EC 2.4.3.2). Catalysed by beta-galactoside alpha-2,3-sialyltransferase (sialyltransferase 4A): ST3GAL1; beta-galactoside alpha-2,3-sialyltransferase (sialyltransferase 4B): ST3GAL2.
- Monosialylgalactosylgloboside <=> V3(NeuAc)2-Gb5Cer. Monosialylgalactosylgloboside + CMP-N-acetylneuraminate <=> V3(NeuAc)2-Gb5Cer + CMP (R13175, EC 2.4.3.8). Catalysed by alpha-N-acetylneuraminate alpha-2,8-sialyltransferase (sialyltransferase 8A): ST8SIA1.
- Globoside <=> IV4-alpha-Gal-Gb4Cer. UDP-D-galactose + Globoside <=> UDP + IV4-alpha-Gal-Gb4Cer (R11376, EC 2.4.1.228). Catalysed by lactosylceramide 4-alpha-galactosyltransferase: A4GALT.
- IV4-alpha-Gal-Gb4Cer <=> NORint. UDP-N-acetyl-D-galactosamine + IV4-alpha-Gal-Gb4Cer <=> UDP + NORint (R11379, EC 2.4.1.79). Catalysed by galactosylgalactosylglucosylceramide beta-D-acetylgalactosaminyltransferase: B3GALNT1.
- NORint <=> NOR2 antigen. UDP-D-galactose + NORint <=> UDP + NOR2 antigen (R11377, EC 2.4.1.228). Catalysed by lactosylceramide 4-alpha-galactosyltransferase: A4GALT.
- Lactosylceramide <=> iGb3-Cer. UDP-D-galactose + Lactosylceramide <=> UDP + iGb3-Cer (R11320, EC 2.4.1.87). Catalysed by alpha-1,3-galactosyltransferase 2: A3GALT2 (100339429).
- GM3 <=> GM2. UDP-N-acetyl-D-galactosamine + GM3 <=> UDP + GM2 (R05939, EC 2.4.1.92). Catalysed by (N-Acetylneuraminyl)-galactosylglucosylceramide N-acetylgalactosaminyltransferase: B4GALNT1 (100340284).
- GM2 <=> GM1. UDP-D-galactose + GM2 <=> UDP + GM1 (R05941, EC 2.4.1.62). Catalysed by ganglioside galactosyltransferase: B3GALT4 (100353929).
- GM1 <=> GD1a. CMP-N-acetylneuraminate + GM1 <=> CMP + GD1a (R05942, EC 2.4.3.2). Catalysed by beta-galactoside alpha-2,3-sialyltransferase (sialyltransferase 4A): ST3GAL1; beta-galactoside alpha-2,3-sialyltransferase (sialyltransferase 4B): ST3GAL2.
- GD1a <=> GT1a. CMP-N-acetylneuraminate + GD1a <=> CMP + GT1a (R05943, EC 2.4.3.-). Catalysed by alpha-N-acetyl-neuraminate alpha-2,8-sialyltransferase (sialyltransferase 8E): ST8SIA5.
- GM2 <=> GM1. GM1 + H2O <=> GM2 + D-Galactose (R06010, EC 3.2.1.23). Catalysed by beta-galactosidase: GLB1.
- GM3 <=> GM2. GM2 + H2O <=> GM3 + N-Acetyl-D-galactosamine (R06004, EC 3.2.1.52). Catalysed by hexosaminidase: HEXA, HEXB.
- GD3 <=> GD2. UDP-N-acetyl-D-galactosamine + GD3 <=> UDP + GD2 (R05946, EC 2.4.1.92). Catalysed by (N-Acetylneuraminyl)-galactosylglucosylceramide N-acetylgalactosaminyltransferase: B4GALNT1.
- GD2 <=> GD1b. UDP-D-galactose + GD2 <=> UDP + GD1b (R05948, EC 2.4.1.62). Catalysed by ganglioside galactosyltransferase: B3GALT4.
- GD1b <=> GT1b. CMP-N-acetylneuraminate + GD1b <=> CMP + GT1b (R05949, EC 2.4.3.2). Catalysed by beta-galactoside alpha-2,3-sialyltransferase (sialyltransferase 4A): ST3GAL1; beta-galactoside alpha-2,3-sialyltransferase (sialyltransferase 4B): ST3GAL2.
- GT1b <=> GQ1b. CMP-N-acetylneuraminate + GT1b <=> CMP + GQ1b (R05950, EC 2.4.99.-). Catalysed by alpha-N-acetyl-neuraminate alpha-2,8-sialyltransferase (sialyltransferase 8E): ST8SIA5.
- GT3 <=> GT2. UDP-N-acetyl-D-galactosamine + GT3 <=> UDP + GT2 (R05952, EC 2.4.1.92). Catalysed by (N-Acetylneuraminyl)-galactosylglucosylceramide N-acetylgalactosaminyltransferase: B4GALNT1.
- GT2 <=> GT1c. UDP-D-galactose + GT2 <=> UDP + GT1c (R05953, EC 2.4.1.62). Catalysed by ganglioside galactosyltransferase: B3GALT4.
- Choline phosphate <=> Choline. Choline phosphate + H2O <=> Choline + Orthophosphate (R06871, EC 3.1.3.75). Catalysed by phosphoethanolamine/phosphocholine phosphatase: PHOSPHO1 (100344433).
- Phosphatidylethanolamine <=> Phosphatidate. Phosphatidylethanolamine + H2O <=> Ethanolamine + Phosphatidate (R02051, EC 3.1.4.4). Catalysed by phospholipase D1/2: PLD1, PLD2, 103351480; phospholipase D3/4: PLD3.
- Phosphatidylethanolamine <=> Phosphatidylserine. Phosphatidylethanolamine + L-Serine <=> Phosphatidylserine + Ethanolamine (R07376, EC 2.7.8.29). Catalysed by phosphatidylserine synthase 2: PTDSS2 (103347505).
- CDP-diacylglycerol <=> Phosphatidylglycerophosphate. CDP-diacylglycerol + sn-Glycerol 3-phosphate <=> CMP + Phosphatidylglycerophosphate (R01801, EC 2.7.8.5). Catalysed by CDP-diacylglycerol---glycerol-3-phosphate 3-phosphatidyltransferase: PGS1 (100350059).
- CDP-diacylglycerol + Phosphatidylglycerol <=> Cardiolipin. Phosphatidylglycerol + CDP-diacylglycerol <=> Cardiolipin + CMP (R02030, EC 2.7.8.41). Catalysed by cardiolipin synthase (CMP-forming): CRLS1 (100338223).
- D-Glucose 6-phosphate <=> D-Glucose. ATP + D-Glucose <=> ADP + D-Glucose 6-phosphate (R00299, EC 2.7.1.1, 2.7.1.2). Catalysed by hexokinase: HK2, HK1, HK3, HKDC1, 103351328, 127488764; glucokinase: GCK.
- D-Glucose 6-phosphate <=> D-Glucose. D-Glucose 6-phosphate + H2O <=> D-Glucose + Orthophosphate (R00303, EC 3.1.3.9). Catalysed by glucose-6-phosphatase: G6PC1, G6PC2, G6PC3.
- D-Glucose 6-phosphate <=> D-Fructose 6-phosphate (R00771, EC 5.3.1.9). Catalysed by glucose-6-phosphate isomerase: GPI.
- D-Ornithine <=> 5-Amino-2-oxopentanoic acid. D-Ornithine + H2O + Oxygen <=> 5-Amino-2-oxopentanoic acid + Ammonia + Hydrogen peroxide (R02457, EC 1.4.3.3). Catalysed by D-amino-acid oxidase: DAO.
- Lactosylceramide <=> Glucosylceramide. Lactosylceramide + H2O <=> Glucosylceramide + D-Galactose (R03355, EC 3.2.1.23). Catalysed by beta-galactosidase: GLB1.
- Lactosylceramide <=> GA2. UDP-N-acetyl-D-galactosamine + Lactosylceramide <=> UDP + GA2 (R05938, EC 2.4.1.92). Catalysed by (N-Acetylneuraminyl)-galactosylglucosylceramide N-acetylgalactosaminyltransferase: B4GALNT1.
- GA2 <=> Asialo-GM1. UDP-D-galactose + GA2 <=> UDP + Asialo-GM1 (R05956, EC 2.4.1.62). Catalysed by ganglioside galactosyltransferase: B3GALT4.
- Asialo-GM1 <=> GM1b. CMP-N-acetylneuraminate + Asialo-GM1 <=> CMP + GM1b (R05957, EC 2.4.3.2). Catalysed by beta-galactoside alpha-2,3-sialyltransferase (sialyltransferase 4A): ST3GAL1; beta-galactoside alpha-2,3-sialyltransferase (sialyltransferase 4B): ST3GAL2.
- GM1b <=> GD1c. CMP-N-acetylneuraminate + GM1b <=> CMP + GD1c (R05958). Catalysed by alpha-N-acetyl-neuraminate alpha-2,8-sialyltransferase (sialyltransferase 8E): ST8SIA5.
- Lactosylceramide <=> Lactosylceramide sulfate. 3'-Phosphoadenylyl sulfate + Lactosylceramide <=> Adenosine 3',5'-bisphosphate + Lactosylceramide sulfate (R12960, EC 2.8.2.11). Catalysed by galactosylceramide sulfotransferase: GAL3ST1.
- Lactosylceramide sulfate <=> Gangliotriaosylceramide-II3 sulfate. UDP-N-acetyl-D-galactosamine + Lactosylceramide sulfate <=> UDP + Gangliotriaosylceramide-II3 sulfate (R12962, EC 2.4.1.92). Catalysed by (N-Acetylneuraminyl)-galactosylglucosylceramide N-acetylgalactosaminyltransferase: B4GALNT1.
- Lactosylceramide sulfate <=> Gangliotriaosylceramide-II3 sulfate. Gangliotriaosylceramide-II3 sulfate + H2O <=> Lactosylceramide sulfate + N-Acetyl-D-galactosamine (R12963, EC 3.2.1.52). Catalysed by hexosaminidase: HEXA, HEXB.
- Lactosylceramide <=> Lactosylceramide sulfate. Lactosylceramide sulfate + H2O <=> Lactosylceramide + Sulfate (R12961, EC 3.1.6.8). Catalysed by arylsulfatase A: ARSA.
- Glutathione <=> Cys-Gly. Glutathione + H2O <=> Cys-Gly + L-Glutamate (R00494, EC 3.4.19.13). Catalysed by gamma-glutamyltranspeptidase / glutathione hydrolase: GGT7 (100346442), GGT6 (100349022); gamma-glutamyltranspeptidase / glutathione hydrolase / leukotriene-C4 hydrolase: GGT1 (100340452), GGT5 (100358051), 127488336.
- Cys-Gly <=> Glycine + L-Cysteine. Cys-Gly + H2O <=> L-Cysteine + Glycine (R00899, EC 3.4.11.1, 3.4.11.2). Catalysed by aminopeptidase N: ANPEP (100009167); cytosol aminopeptidase: LAP3 (100346688).
- Glutathione <=> (5-L-Glutamyl)-L-amino acid. Glutathione + L-Amino acid <=> Cys-Gly + (5-L-Glutamyl)-L-amino acid (R01262, EC 2.3.2.2). Catalysed by gamma-glutamyltranspeptidase / glutathione hydrolase: GGT7, GGT6; gamma-glutamyltranspeptidase / glutathione hydrolase / leukotriene-C4 hydrolase: GGT1, GGT5, 127488336.
- (5-L-Glutamyl)-L-amino acid <=> 5-Oxoproline. (5-L-Glutamyl)-L-amino acid <=> 5-Oxoproline + L-Amino acid (R03749, EC 4.3.2.9). Catalysed by gamma-glutamylcyclotransferase: GGCT.
- Glutathione <=> R-S-Glutathione. RX + Glutathione <=> Halide + R-S-Glutathione (R03522, EC 2.5.1.18). Catalysed by glutathione S-transferase: MGST3 (100008879), GSTM2 (100009073), 100328910, 100328911, 100338194, 100338449, GSTO2 (100339842), 100339996, 100340711, MGST1 (100340829), GSTT4 (100340967), 100341104, GSTA4 (100341622), GSTO1 (100349021), 100353174, 100353428, 100353681, 100353927, 100354186, 100354436, GSTM3 (100356052), 100356307, 100357148, 100357403, 100357917, GSTM4 (100358177), MGST2 (103350707), 127490035; prostaglandin-H2 D-isomerase / glutathione transferase: HPGDS (100353701); glutathione S-transferase kappa 1: 100349830, 100350399; glutathione S-transferase P: GSTP1 (100342268); glutathione transferase: LANCL1 (100344987).
- R-S-Glutathione <=> R-S-Cysteinylglycine. R-S-Glutathione + H2O <=> R-S-Cysteinylglycine + L-Glutamate (R03916, EC 2.3.2.2). Catalysed by gamma-glutamyltranspeptidase / glutathione hydrolase: GGT7, GGT6; gamma-glutamyltranspeptidase / glutathione hydrolase / leukotriene-C4 hydrolase: GGT1, GGT5, 127488336.
- R-S-Cysteinylglycine <=> S-Substituted L-cysteine. R-S-Cysteinylglycine + H2O <=> S-Substituted L-cysteine + Glycine (R04951, EC 3.4.11.1, 3.4.11.2). Catalysed by aminopeptidase N: ANPEP; cytosol aminopeptidase: LAP3.
- S-Substituted L-cysteine <=> S-Substituted N-acetyl-L-cysteine. Acetyl-CoA + S-Substituted L-cysteine <=> CoA + S-Substituted N-acetyl-L-cysteine (R04950, EC 2.3.1.80). Catalysed by N-acetyltransferase 8: 100352648, 100352904, 100353153.
- Glutathione disulfide <=> Glutathione. 2 Glutathione + NADP+ <=> Glutathione disulfide + NADPH + H+ (R00115, EC 1.8.1.7). Catalysed by glutathione reductase (NADPH): GSR (100337794).
- Glutathione <=> 5-Oxoproline + Cys-Gly. Glutathione <=> Cys-Gly + 5-Oxoproline (R11861, EC 4.3.2.7). Catalysed by glutathione-specific gamma-glutamylcyclotransferase: CHAC1 (100344591), CHAC2 (100348550).
- Glutathione disulfide <=> Glutathione. Hydrogen peroxide + 2 Glutathione <=> Glutathione disulfide + 2 H2O (R00274, EC 1.11.1.9). Catalysed by glutathione peroxidase: GPX1 (100009258), GPX6 (100341099), GPX3 (100343289), GPX8 (100346543), GPX5 (100346804), GPX2 (100355002), GPX7 (100355382).
- Glutathione disulfide <=> Glutathione. Insulin + 2 Glutathione <=> Reduced insulin + Glutathione disulfide (R02824, EC 1.8.4.2). Catalysed by protein-disulfide reductase (glutathione): TXNDC12 (103350186).
- Glutathione disulfide <=> Glutathione. Protein dithiol + Glutathione disulfide <=> Protein disulfide + 2 Glutathione (R03915, EC 1.8.4.2). Catalysed by protein-disulfide reductase (glutathione): TXNDC12.
- Glutathione disulfide <=> Glutathione. 2 Glutathione + ROOH <=> Glutathione disulfide + H2O + ROH (R12578, EC 1.11.1.27). Catalysed by peroxiredoxin 6: PRDX6.
- Lc4Cer <=> 3'-isoLM1. CMP-N-acetylneuraminate + Lc4Cer <=> CMP + 3'-isoLM1 (R06153, EC 2.4.3.6). Catalysed by N-acetyllactosaminide alpha-2,3-sialyltransferase (sialyltransferase 6): ST3GAL3 (100353106); beta-galactoside alpha-2,3-sialyltransferase (sialyltransferase 4C): ST3GAL4 (100008715), 127490228.
- Lc4Cer <=> IV2Fuc-Lc4Cer. GDP-L-fucose + Lc4Cer <=> GDP + IV2Fuc-Lc4Cer (R06156, EC 2.4.1.69). Catalysed by galactoside 2-L-fucosyltransferase 1/2: RFT-II (100009290), FUT1 (100009291), FUT2 (100349124).
- IV2Fuc-Lc4Cer <=> Type IB glycolipid. UDP-D-galactose + IV2Fuc-Lc4Cer <=> UDP + Type IB glycolipid (R06168, EC 2.4.1.37). Catalysed by histo-blood group ABO system transferase: 100337847, 100338543, 100345312, 100352380, 103347352, 108175433.
- Lc4Cer <=> (Gal)3 (Glc)1 (GlcNAc)1 (Cer)1. UDP-D-galactose + Lc4Cer <=> UDP + G00038 (R06169, EC 2.4.1.87). Catalysed by N-acetyllactosaminide 3-alpha-galactosyltransferase: GGTA1 (100348435).
- (Gal)3 (Glc)1 (GlcNAc)1 (Cer)1 <=> Type IB glycolipid. GDP-L-fucose + G00038 <=> GDP + Type IB glycolipid (R06170, EC 2.4.1.69). Catalysed by galactoside 2-L-fucosyltransferase 1/2: RFT-II, FUT1, FUT2.
- Paragloboside <=> nLc5Cer. UDP-N-acetyl-D-glucosamine + Paragloboside <=> UDP + nLc5Cer (R05975, EC 2.4.1.149). Catalysed by N-acetyllactosaminide beta-1,3-N-acetylglucosaminyltransferase: B3GNT2 (100342947); beta-1,3-N-acetylglucosaminyltransferase 4: B3GNT4 (103345065).
- nLc5Cer <=> nLc6Cer. UDP-D-galactose + nLc5Cer <=> UDP + nLc6Cer (R06033, EC 2.4.1.-). Catalysed by beta-1,4-galactosyltransferase 1: B4GALT1; beta-1,4-galactosyltransferase 3: B4GALT3; beta-1,4-galactosyltransferase 4: B4GALT4.
- nLc6Cer <=> (Gal)3 (Glc)1 (GlcNAc)3 (Cer)1. UDP-N-acetyl-D-glucosamine + nLc6Cer <=> UDP + G00077 (R06189, EC 2.4.1.150). Catalysed by N-acetyllactosaminide beta-1,6-N-acetylglucosaminyltransferase: GCNT2 (100356713), 103349711.
- Paragloboside <=> IV3Gala-nLc4-Cer. UDP-D-galactose + Paragloboside <=> UDP + IV3Gala-nLc4-Cer (R05978, EC 2.4.1.87). Catalysed by N-acetyllactosaminide 3-alpha-galactosyltransferase: GGTA1.
- IV3Gala-nLc4-Cer <=> Type II B antigen. GDP-L-fucose + IV3Gala-nLc4-Cer <=> GDP + Type II B antigen (R06027, EC 2.4.1.-). Catalysed by galactoside 2-L-fucosyltransferase 1/2: RFT-II, FUT1, FUT2.
- Paragloboside <=> IV2Fuc-nLc4Cer. GDP-L-fucose + Paragloboside <=> GDP + IV2Fuc-nLc4Cer (R06024, EC 2.4.1.69). Catalysed by galactoside 2-L-fucosyltransferase 1/2: RFT-II, FUT1, FUT2.
- IV2Fuc-nLc4Cer <=> Type II B antigen. UDP-D-galactose + IV2Fuc-nLc4Cer <=> UDP + Type II B antigen (R06029, EC 2.4.1.37). Catalysed by histo-blood group ABO system transferase: 100337847, 100338543, 100345312, 100352380, 103347352, 108175433.
